Reactions with no subsystem in an organism or community that the file does not name (part 2 of 4)
Subsystem of Deterministic (JonahRileyHuggins/SingleCell), a genome-scale metabolic model of an organism or community that the file does not name. It holds 1352 reactions.

302. vR20
   cyt_prot_EGF__EGFR__ERBB4 → cyt_prot_ERBB4 + cyt_prot_EGF__EGFR  (cytoplasm)

303. vR10
   cyt_prot_EGF__EGFR + cyt_prot_EGF__EGFR → cyt_prot_EGF__EGFR__EGF__EGFR  (cytoplasm)

304. vR9
   cyt_prot_EGF__EGFR__EGF__EGFR → cyt_prot_EGF__EGFR + cyt_prot_EGF__EGFR  (cytoplasm)

305. vR11
   cyt_prot_ERBB3 + cyt_prot_EGF__EGFR → cyt_prot_EGF__EGFR__ERBB3  (cytoplasm)

306. vR12
   cyt_prot_EGF__EGFR__ERBB3 → cyt_prot_ERBB3 + cyt_prot_EGF__EGFR  (cytoplasm)

307. vR16
   cyt_prot_EGF__EGFR + cyt_prot_NRG1__ERBB3 → cyt_prot_EGF__EGFR__NRG1__ERBB3  (cytoplasm)

308. vR15
   cyt_prot_EGF__EGFR__NRG1__ERBB3 → cyt_prot_EGF__EGFR + cyt_prot_NRG1__ERBB3  (cytoplasm)

309. vR17
   cyt_prot_EGFRvIII + cyt_prot_EGF__EGFR → cyt_prot_EGF__EGFR__EGFRvIII  (cytoplasm)

310. vR18
   cyt_prot_EGF__EGFR__EGFRvIII → cyt_prot_EGFRvIII + cyt_prot_EGF__EGFR  (cytoplasm)

311. vR39
   cyt_prot_EGFRvIII + cyt_prot_NRG1__ERBB3 → cyt_prot_NRG1__ERBB3__EGFRvIII  (cytoplasm)

312. vR40
   cyt_prot_NRG1__ERBB3__EGFRvIII → cyt_prot_EGFRvIII + cyt_prot_NRG1__ERBB3  (cytoplasm)

313. vR59
   cyt_prot_EGFRvIII + cyt_prot_NRG1__ERBB4 → cyt_prot_NRG1__ERBB4__EGFRvIII  (cytoplasm)

314. vR60
   cyt_prot_NRG1__ERBB4__EGFRvIII → cyt_prot_EGFRvIII + cyt_prot_NRG1__ERBB4  (cytoplasm)

315. vR24
   cyt_prot_EGF__EGFR + cyt_prot_NRG1__ERBB4 → cyt_prot_EGF__EGFR__NRG1__ERBB4  (cytoplasm)

316. vR23
   cyt_prot_EGF__EGFR__NRG1__ERBB4 → cyt_prot_EGF__EGFR + cyt_prot_NRG1__ERBB4  (cytoplasm)

317. vR46
   cyt_prot_NRG1__ERBB3 + cyt_prot_NRG1__ERBB4 → cyt_prot_NRG1__ERBB3__NRG1__ERBB4  (cytoplasm)

318. vR45
   cyt_prot_NRG1__ERBB3__NRG1__ERBB4 → cyt_prot_NRG1__ERBB3 + cyt_prot_NRG1__ERBB4  (cytoplasm)

319. vR27
   cyt_prot_ERBB2 + cyt_prot_NRG1__ERBB3 → cyt_prot_ERBB2__NRG1__ERBB3  (cytoplasm)

320. vR28
   cyt_prot_ERBB2__NRG1__ERBB3 → cyt_prot_ERBB2 + cyt_prot_NRG1__ERBB3  (cytoplasm)

321. vR49
   cyt_prot_ERBB2 + cyt_prot_NRG1__ERBB4 → cyt_prot_ERBB2__NRG1__ERBB4  (cytoplasm)

322. vR50
   cyt_prot_ERBB2__NRG1__ERBB4 → cyt_prot_ERBB2 + cyt_prot_NRG1__ERBB4  (cytoplasm)

323. vR113
   cyt_prot_ERBB2 + cyt_prot_ERBB2 → cyt_prot_ERBB2__ERBB2  (cytoplasm)

324. vR114
   cyt_prot_ERBB2__ERBB2 → cyt_prot_ERBB2 + cyt_prot_ERBB2  (cytoplasm)

325. vR115
   cyt_prot_ERBB2 + cyt_prot_ERBB3 → cyt_prot_ERBB2__ERBB3  (cytoplasm)

326. vR116
   cyt_prot_ERBB2__ERBB3 → cyt_prot_ERBB2 + cyt_prot_ERBB3  (cytoplasm)

327. vR117
   cyt_prot_ERBB2 + cyt_prot_ERBB4 → cyt_prot_ERBB2__ERBB4  (cytoplasm)

328. vR118
   cyt_prot_ERBB2__ERBB4 → cyt_prot_ERBB2 + cyt_prot_ERBB4  (cytoplasm)

329. vR41
   cyt_prot_ERBB4 + cyt_prot_NRG1__ERBB3 → cyt_prot_NRG1__ERBB3__ERBB4  (cytoplasm)

330. vR42
   cyt_prot_NRG1__ERBB3__ERBB4 → cyt_prot_ERBB4 + cyt_prot_NRG1__ERBB3  (cytoplasm)

331. vR61
   cyt_prot_ERBB4 + cyt_prot_NRG1__ERBB4 → cyt_prot_NRG1__ERBB4__ERBB4  (cytoplasm)

332. vR62
   cyt_prot_NRG1__ERBB4__ERBB4 → cyt_prot_ERBB4 + cyt_prot_NRG1__ERBB4  (cytoplasm)

333. vR119
   cyt_prot_ERBB3 + cyt_prot_ERBB4 → cyt_prot_ERBB3__ERBB4  (cytoplasm)

334. vR120
   cyt_prot_ERBB3__ERBB4 → cyt_prot_ERBB3 + cyt_prot_ERBB4  (cytoplasm)

335. vR33
   cyt_prot_ERBB3 + cyt_prot_NRG1__ERBB3 → cyt_prot_NRG1__ERBB3__ERBB3  (cytoplasm)

336. vR34
   cyt_prot_NRG1__ERBB3__ERBB3 → cyt_prot_ERBB3 + cyt_prot_NRG1__ERBB3  (cytoplasm)

337. vR55
   cyt_prot_ERBB3 + cyt_prot_NRG1__ERBB4 → cyt_prot_ERBB3__NRG1__ERBB4  (cytoplasm)

338. vR56
   cyt_prot_ERBB3__NRG1__ERBB4 → cyt_prot_ERBB3 + cyt_prot_NRG1__ERBB4  (cytoplasm)

339. vR66
   cyt_prot_NRG1__ERBB4 + cyt_prot_NRG1__ERBB4 → cyt_prot_NRG1__ERBB4__NRG1__ERBB4  (cytoplasm)

340. vR65
   cyt_prot_NRG1__ERBB4__NRG1__ERBB4 → cyt_prot_NRG1__ERBB4 + cyt_prot_NRG1__ERBB4  (cytoplasm)

341. vRP1_19
   cyt_prot_NRG1__ERBB4__NRG1__ERBB4 → cyt_prot_p_NRG1__ERBB4__NRG1__ERBB4  (cytoplasm)

342. vRP2_19
   cyt_prot_p_NRG1__ERBB4__NRG1__ERBB4 → cyt_prot_NRG1__ERBB4__NRG1__ERBB4  (cytoplasm)

343. vRP5_19
   cyt_prot_p_NRG1__ERBB4__NRG1__ERBB4 → cyt_prot_in_p_NRG1__ERBB4__NRG1__ERBB4  (cytoplasm)

344. vRP6_19
   cyt_prot_in_p_NRG1__ERBB4__NRG1__ERBB4 → cyt_prot_in_NRG1__ERBB4__NRG1__ERBB4  (cytoplasm)

345. vRP7_19
   cyt_prot_in_NRG1__ERBB4__NRG1__ERBB4 → cyt_prot_in_p_NRG1__ERBB4__NRG1__ERBB4  (cytoplasm)

346. vRP8_19
   cyt_prot_in_NRG1__ERBB4__NRG1__ERBB4 → cyt_prot_NRG1__ERBB4__NRG1__ERBB4  (cytoplasm)

347. vRP1_17
   cyt_prot_ERBB3__NRG1__ERBB4 → cyt_prot_p_ERBB3__NRG1__ERBB4  (cytoplasm)

348. vRP2_17
   cyt_prot_p_ERBB3__NRG1__ERBB4 → cyt_prot_ERBB3__NRG1__ERBB4  (cytoplasm)

349. vRP3_17
   cyt_prot_ERBB3__NRG1__ERBB4 + cyt_prot_SPRY2 → cyt_prot_SPRY2__ERBB3__NRG1__ERBB4  (cytoplasm)

350. vRP4_17
   cyt_prot_SPRY2__ERBB3__NRG1__ERBB4 → cyt_prot_ERBB3__NRG1__ERBB4 + cyt_prot_SPRY2  (cytoplasm)

351. vRP3_2
   cyt_prot_EGF__EGFR__EGFRvIII + cyt_prot_SPRY2 → cyt_prot_SPRY2__EGF__EGFR__EGFRvIII  (cytoplasm)

352. vRP4_2
   cyt_prot_SPRY2__EGF__EGFR__EGFRvIII → cyt_prot_EGF__EGFR__EGFRvIII + cyt_prot_SPRY2  (cytoplasm)

353. vRP1_2
   cyt_prot_EGF__EGFR__EGFRvIII → cyt_prot_p_EGF__EGFR__EGFRvIII  (cytoplasm)

354. vRP2_2
   cyt_prot_p_EGF__EGFR__EGFRvIII → cyt_prot_EGF__EGFR__EGFRvIII  (cytoplasm)

355. vRP5_2
   cyt_prot_p_EGF__EGFR__EGFRvIII → cyt_prot_in_p_EGF__EGFR__EGFRvIII  (cytoplasm)

356. vRP6_2
   cyt_prot_in_p_EGF__EGFR__EGFRvIII → cyt_prot_in_EGF__EGFR__EGFRvIII  (cytoplasm)

357. vRP7_2
   cyt_prot_in_EGF__EGFR__EGFRvIII → cyt_prot_in_p_EGF__EGFR__EGFRvIII  (cytoplasm)

358. vRP8_2
   cyt_prot_in_EGF__EGFR__EGFRvIII → cyt_prot_EGF__EGFR__EGFRvIII  (cytoplasm)

359. vRP3_3
   cyt_prot_EGF__EGFR__EGFR + cyt_prot_SPRY2 → cyt_prot_SPRY2__EGF__EGFR__EGFR  (cytoplasm)

360. vRP4_3
   cyt_prot_SPRY2__EGF__EGFR__EGFR → cyt_prot_EGF__EGFR__EGFR + cyt_prot_SPRY2  (cytoplasm)

361. vRP1_3
   cyt_prot_EGF__EGFR__EGFR → cyt_prot_p_EGF__EGFR__EGFR  (cytoplasm)

362. vRP2_3
   cyt_prot_p_EGF__EGFR__EGFR → cyt_prot_EGF__EGFR__EGFR  (cytoplasm)

363. vRP5_3
   cyt_prot_p_EGF__EGFR__EGFR → cyt_prot_in_p_EGF__EGFR__EGFR  (cytoplasm)

364. vRP6_3
   cyt_prot_in_p_EGF__EGFR__EGFR → cyt_prot_in_EGF__EGFR__EGFR  (cytoplasm)

365. vRP7_3
   cyt_prot_in_EGF__EGFR__EGFR → cyt_prot_in_p_EGF__EGFR__EGFR  (cytoplasm)

366. vRP8_3
   cyt_prot_in_EGF__EGFR__EGFR → cyt_prot_EGF__EGFR__EGFR  (cytoplasm)

367. vRP3_4
   cyt_prot_EGF__EGFR__EGF__EGFR + cyt_prot_SPRY2 → cyt_prot_SPRY2__EGF__EGFR__EGF__EGFR  (cytoplasm)

368. vRP4_4
   cyt_prot_SPRY2__EGF__EGFR__EGF__EGFR → cyt_prot_EGF__EGFR__EGF__EGFR + cyt_prot_SPRY2  (cytoplasm)

369. vRP1_4
   cyt_prot_EGF__EGFR__EGF__EGFR → cyt_prot_p_EGF__EGFR__EGF__EGFR  (cytoplasm)

370. vRP2_4
   cyt_prot_p_EGF__EGFR__EGF__EGFR → cyt_prot_EGF__EGFR__EGF__EGFR  (cytoplasm)

371. vRP5_4
   cyt_prot_p_EGF__EGFR__EGF__EGFR → cyt_prot_in_p_EGF__EGFR__EGF__EGFR  (cytoplasm)

372. vRP6_4
   cyt_prot_in_p_EGF__EGFR__EGF__EGFR → cyt_prot_in_EGF__EGFR__EGF__EGFR  (cytoplasm)

373. vRP7_4
   cyt_prot_in_EGF__EGFR__EGF__EGFR → cyt_prot_in_p_EGF__EGFR__EGF__EGFR  (cytoplasm)

374. vRP8_4
   cyt_prot_in_EGF__EGFR__EGF__EGFR → cyt_prot_EGF__EGFR__EGF__EGFR  (cytoplasm)

375. vRP3_5
   cyt_prot_EGF__EGFR__ERBB3 + cyt_prot_SPRY2 → cyt_prot_SPRY2__EGF__EGFR__ERBB3  (cytoplasm)

376. vRP4_5
   cyt_prot_SPRY2__EGF__EGFR__ERBB3 → cyt_prot_EGF__EGFR__ERBB3 + cyt_prot_SPRY2  (cytoplasm)

377. vRP1_5
   cyt_prot_EGF__EGFR__ERBB3 → cyt_prot_p_EGF__EGFR__ERBB3  (cytoplasm)

378. vRP2_5
   cyt_prot_p_EGF__EGFR__ERBB3 → cyt_prot_EGF__EGFR__ERBB3  (cytoplasm)

379. vRP5_5
   cyt_prot_p_EGF__EGFR__ERBB3 → cyt_prot_in_p_EGF__EGFR__ERBB3  (cytoplasm)

380. vRP6_5
   cyt_prot_in_p_EGF__EGFR__ERBB3 → cyt_prot_in_EGF__EGFR__ERBB3  (cytoplasm)

381. vRP7_5
   cyt_prot_in_EGF__EGFR__ERBB3 → cyt_prot_in_p_EGF__EGFR__ERBB3  (cytoplasm)

382. vRP8_5
   cyt_prot_in_EGF__EGFR__ERBB3 → cyt_prot_EGF__EGFR__ERBB3  (cytoplasm)

383. vRP3_6
   cyt_prot_EGF__EGFR__NRG1__ERBB3 + cyt_prot_SPRY2 → cyt_prot_SPRY2__EGF__EGFR__NRG1__ERBB3  (cytoplasm)

384. vRP4_6
   cyt_prot_SPRY2__EGF__EGFR__NRG1__ERBB3 → cyt_prot_EGF__EGFR__NRG1__ERBB3 + cyt_prot_SPRY2  (cytoplasm)

385. vRP1_6
   cyt_prot_EGF__EGFR__NRG1__ERBB3 → cyt_prot_p_EGF__EGFR__NRG1__ERBB3  (cytoplasm)

386. vRP2_6
   cyt_prot_p_EGF__EGFR__NRG1__ERBB3 → cyt_prot_EGF__EGFR__NRG1__ERBB3  (cytoplasm)

387. vRP5_6
   cyt_prot_p_EGF__EGFR__NRG1__ERBB3 → cyt_prot_in_p_EGF__EGFR__NRG1__ERBB3  (cytoplasm)

388. vRP6_6
   cyt_prot_in_p_EGF__EGFR__NRG1__ERBB3 → cyt_prot_in_EGF__EGFR__NRG1__ERBB3  (cytoplasm)

389. vRP7_6
   cyt_prot_in_EGF__EGFR__NRG1__ERBB3 → cyt_prot_in_p_EGF__EGFR__NRG1__ERBB3  (cytoplasm)

390. vRP8_6
   cyt_prot_in_EGF__EGFR__NRG1__ERBB3 → cyt_prot_EGF__EGFR__NRG1__ERBB3  (cytoplasm)

391. vRP3_7
   cyt_prot_EGF__EGFR__ERBB4 + cyt_prot_SPRY2 → cyt_prot_SPRY2__EGF__EGFR__ERBB4  (cytoplasm)

392. vRP4_7
   cyt_prot_SPRY2__EGF__EGFR__ERBB4 → cyt_prot_EGF__EGFR__ERBB4 + cyt_prot_SPRY2  (cytoplasm)

393. vRP1_7
   cyt_prot_EGF__EGFR__ERBB4 → cyt_prot_p_EGF__EGFR__ERBB4  (cytoplasm)

394. vRP2_7
   cyt_prot_p_EGF__EGFR__ERBB4 → cyt_prot_EGF__EGFR__ERBB4  (cytoplasm)

395. vRP5_7
   cyt_prot_p_EGF__EGFR__ERBB4 → cyt_prot_in_p_EGF__EGFR__ERBB4  (cytoplasm)

396. vRP6_7
   cyt_prot_in_p_EGF__EGFR__ERBB4 → cyt_prot_in_EGF__EGFR__ERBB4  (cytoplasm)

397. vRP7_7
   cyt_prot_in_EGF__EGFR__ERBB4 → cyt_prot_in_p_EGF__EGFR__ERBB4  (cytoplasm)

398. vRP8_7
   cyt_prot_in_EGF__EGFR__ERBB4 → cyt_prot_EGF__EGFR__ERBB4  (cytoplasm)

399. vRP3_9
   cyt_prot_ERBB2__NRG1__ERBB3 + cyt_prot_SPRY2 → cyt_prot_SPRY2__ERBB2__NRG1__ERBB3  (cytoplasm)

400. vRP4_9
   cyt_prot_SPRY2__ERBB2__NRG1__ERBB3 → cyt_prot_ERBB2__NRG1__ERBB3 + cyt_prot_SPRY2  (cytoplasm)

401. vRP1_9
   cyt_prot_ERBB2__NRG1__ERBB3 → cyt_prot_p_ERBB2__NRG1__ERBB3  (cytoplasm)

402. vRP2_9
   cyt_prot_p_ERBB2__NRG1__ERBB3 → cyt_prot_ERBB2__NRG1__ERBB3  (cytoplasm)

403. vRP5_9
   cyt_prot_p_ERBB2__NRG1__ERBB3 → cyt_prot_in_p_ERBB2__NRG1__ERBB3  (cytoplasm)

404. vRP6_9
   cyt_prot_in_p_ERBB2__NRG1__ERBB3 → cyt_prot_in_ERBB2__NRG1__ERBB3  (cytoplasm)

405. vRP7_9
   cyt_prot_in_ERBB2__NRG1__ERBB3 → cyt_prot_in_p_ERBB2__NRG1__ERBB3  (cytoplasm)

406. vRP8_9
   cyt_prot_in_ERBB2__NRG1__ERBB3 → cyt_prot_ERBB2__NRG1__ERBB3  (cytoplasm)

407. vRP3_10
   cyt_prot_NRG1__ERBB3__EGFRvIII + cyt_prot_SPRY2 → cyt_prot_SPRY2__NRG1__ERBB3__EGFRvIII  (cytoplasm)

408. vRP4_10
   cyt_prot_SPRY2__NRG1__ERBB3__EGFRvIII → cyt_prot_NRG1__ERBB3__EGFRvIII + cyt_prot_SPRY2  (cytoplasm)

409. vRP1_10
   cyt_prot_NRG1__ERBB3__EGFRvIII → cyt_prot_p_NRG1__ERBB3__EGFRvIII  (cytoplasm)

410. vRP2_10
   cyt_prot_p_NRG1__ERBB3__EGFRvIII → cyt_prot_NRG1__ERBB3__EGFRvIII  (cytoplasm)

411. vRP5_10
   cyt_prot_p_NRG1__ERBB3__EGFRvIII → cyt_prot_in_p_NRG1__ERBB3__EGFRvIII  (cytoplasm)

412. vRP6_10
   cyt_prot_in_p_NRG1__ERBB3__EGFRvIII → cyt_prot_in_NRG1__ERBB3__EGFRvIII  (cytoplasm)

413. vRP7_10
   cyt_prot_in_NRG1__ERBB3__EGFRvIII → cyt_prot_in_p_NRG1__ERBB3__EGFRvIII  (cytoplasm)

414. vRP8_10
   cyt_prot_in_NRG1__ERBB3__EGFRvIII → cyt_prot_NRG1__ERBB3__EGFRvIII  (cytoplasm)

415. vRP3_11
   cyt_prot_EGFR__NRG1__ERBB3 + cyt_prot_SPRY2 → cyt_prot_SPRY2__EGFR__NRG1__ERBB3  (cytoplasm)

416. vRP4_11
   cyt_prot_SPRY2__EGFR__NRG1__ERBB3 → cyt_prot_EGFR__NRG1__ERBB3 + cyt_prot_SPRY2  (cytoplasm)

417. vRP1_11
   cyt_prot_EGFR__NRG1__ERBB3 → cyt_prot_p_EGFR__NRG1__ERBB3  (cytoplasm)

418. vRP2_11
   cyt_prot_p_EGFR__NRG1__ERBB3 → cyt_prot_EGFR__NRG1__ERBB3  (cytoplasm)

419. vRP5_11
   cyt_prot_p_EGFR__NRG1__ERBB3 → cyt_prot_in_p_EGFR__NRG1__ERBB3  (cytoplasm)

420. vRP6_11
   cyt_prot_in_p_EGFR__NRG1__ERBB3 → cyt_prot_in_EGFR__NRG1__ERBB3  (cytoplasm)

421. vRP7_11
   cyt_prot_in_EGFR__NRG1__ERBB3 → cyt_prot_in_p_EGFR__NRG1__ERBB3  (cytoplasm)

422. vRP8_11
   cyt_prot_in_EGFR__NRG1__ERBB3 → cyt_prot_EGFR__NRG1__ERBB3  (cytoplasm)

423. vRP3_12
   cyt_prot_NRG1__ERBB3__ERBB4 + cyt_prot_SPRY2 → cyt_prot_SPRY2__NRG1__ERBB3__ERBB4  (cytoplasm)

424. vRP4_12
   cyt_prot_SPRY2__NRG1__ERBB3__ERBB4 → cyt_prot_NRG1__ERBB3__ERBB4 + cyt_prot_SPRY2  (cytoplasm)

425. vRP1_12
   cyt_prot_NRG1__ERBB3__ERBB4 → cyt_prot_p_NRG1__ERBB3__ERBB4  (cytoplasm)

426. vRP2_12
   cyt_prot_p_NRG1__ERBB3__ERBB4 → cyt_prot_NRG1__ERBB3__ERBB4  (cytoplasm)

427. vRP5_12
   cyt_prot_p_NRG1__ERBB3__ERBB4 → cyt_prot_in_p_NRG1__ERBB3__ERBB4  (cytoplasm)

428. vRP6_12
   cyt_prot_in_p_NRG1__ERBB3__ERBB4 → cyt_prot_in_NRG1__ERBB3__ERBB4  (cytoplasm)

429. vRP7_12
   cyt_prot_in_NRG1__ERBB3__ERBB4 → cyt_prot_in_p_NRG1__ERBB3__ERBB4  (cytoplasm)

430. vRP8_12
   cyt_prot_in_NRG1__ERBB3__ERBB4 → cyt_prot_NRG1__ERBB3__ERBB4  (cytoplasm)

431. vRP3_13
   cyt_prot_NRG1__ERBB3__NRG1__ERBB4 + cyt_prot_SPRY2 → cyt_prot_SPRY2__NRG1__ERBB3__NRG1__ERBB4  (cytoplasm)

432. vRP4_13
   cyt_prot_SPRY2__NRG1__ERBB3__NRG1__ERBB4 → cyt_prot_NRG1__ERBB3__NRG1__ERBB4 + cyt_prot_SPRY2  (cytoplasm)

433. vRP1_13
   cyt_prot_NRG1__ERBB3__NRG1__ERBB4 → cyt_prot_p_NRG1__ERBB3__NRG1__ERBB4  (cytoplasm)

434. vRP2_13
   cyt_prot_p_NRG1__ERBB3__NRG1__ERBB4 → cyt_prot_NRG1__ERBB3__NRG1__ERBB4  (cytoplasm)

435. vRP5_13
   cyt_prot_p_NRG1__ERBB3__NRG1__ERBB4 → cyt_prot_in_p_NRG1__ERBB3__NRG1__ERBB4  (cytoplasm)

436. vRP6_13
   cyt_prot_in_p_NRG1__ERBB3__NRG1__ERBB4 → cyt_prot_in_NRG1__ERBB3__NRG1__ERBB4  (cytoplasm)

437. vRP7_13
   cyt_prot_in_NRG1__ERBB3__NRG1__ERBB4 → cyt_prot_in_p_NRG1__ERBB3__NRG1__ERBB4  (cytoplasm)

438. vRP8_13
   cyt_prot_in_NRG1__ERBB3__NRG1__ERBB4 → cyt_prot_NRG1__ERBB3__NRG1__ERBB4  (cytoplasm)

439. vRP3_14
   cyt_prot_ERBB2__NRG1__ERBB4 + cyt_prot_SPRY2 → cyt_prot_SPRY2__ERBB2__NRG1__ERBB4  (cytoplasm)

440. vRP4_14
   cyt_prot_SPRY2__ERBB2__NRG1__ERBB4 → cyt_prot_ERBB2__NRG1__ERBB4 + cyt_prot_SPRY2  (cytoplasm)

441. vRP1_14
   cyt_prot_ERBB2__NRG1__ERBB4 → cyt_prot_p_ERBB2__NRG1__ERBB4  (cytoplasm)

442. vRP2_14
   cyt_prot_p_ERBB2__NRG1__ERBB4 → cyt_prot_ERBB2__NRG1__ERBB4  (cytoplasm)

443. vRP5_14
   cyt_prot_p_ERBB2__NRG1__ERBB4 → cyt_prot_in_p_ERBB2__NRG1__ERBB4  (cytoplasm)

444. vRP6_14
   cyt_prot_in_p_ERBB2__NRG1__ERBB4 → cyt_prot_in_ERBB2__NRG1__ERBB4  (cytoplasm)

445. vRP7_14
   cyt_prot_in_ERBB2__NRG1__ERBB4 → cyt_prot_in_p_ERBB2__NRG1__ERBB4  (cytoplasm)

446. vRP8_14
   cyt_prot_in_ERBB2__NRG1__ERBB4 → cyt_prot_ERBB2__NRG1__ERBB4  (cytoplasm)

447. vRP3_15
   cyt_prot_NRG1__ERBB4__EGFRvIII + cyt_prot_SPRY2 → cyt_prot_SPRY2__NRG1__ERBB4__EGFRvIII  (cytoplasm)

448. vRP4_15
   cyt_prot_SPRY2__NRG1__ERBB4__EGFRvIII → cyt_prot_NRG1__ERBB4__EGFRvIII + cyt_prot_SPRY2  (cytoplasm)

449. vRP1_15
   cyt_prot_NRG1__ERBB4__EGFRvIII → cyt_prot_p_NRG1__ERBB4__EGFRvIII  (cytoplasm)

450. vRP2_15
   cyt_prot_p_NRG1__ERBB4__EGFRvIII → cyt_prot_NRG1__ERBB4__EGFRvIII  (cytoplasm)

451. vRP5_15
   cyt_prot_p_NRG1__ERBB4__EGFRvIII → cyt_prot_in_p_NRG1__ERBB4__EGFRvIII  (cytoplasm)

452. vRP6_15
   cyt_prot_in_p_NRG1__ERBB4__EGFRvIII → cyt_prot_in_NRG1__ERBB4__EGFRvIII  (cytoplasm)

453. vRP7_15
   cyt_prot_in_NRG1__ERBB4__EGFRvIII → cyt_prot_in_p_NRG1__ERBB4__EGFRvIII  (cytoplasm)

454. vRP8_15
   cyt_prot_in_NRG1__ERBB4__EGFRvIII → cyt_prot_NRG1__ERBB4__EGFRvIII  (cytoplasm)

455. vRP3_16
   cyt_prot_EGFR__NRG1__ERBB4 + cyt_prot_SPRY2 → cyt_prot_SPRY2__EGFR__NRG1__ERBB4  (cytoplasm)

456. vRP4_16
   cyt_prot_SPRY2__EGFR__NRG1__ERBB4 → cyt_prot_EGFR__NRG1__ERBB4 + cyt_prot_SPRY2  (cytoplasm)

457. vRP1_16
   cyt_prot_EGFR__NRG1__ERBB4 → cyt_prot_p_EGFR__NRG1__ERBB4  (cytoplasm)

458. vRP2_16
   cyt_prot_p_EGFR__NRG1__ERBB4 → cyt_prot_EGFR__NRG1__ERBB4  (cytoplasm)

459. vRP5_16
   cyt_prot_p_EGFR__NRG1__ERBB4 → cyt_prot_in_p_EGFR__NRG1__ERBB4  (cytoplasm)

460. vRP6_16
   cyt_prot_in_p_EGFR__NRG1__ERBB4 → cyt_prot_in_EGFR__NRG1__ERBB4  (cytoplasm)

461. vRP7_16
   cyt_prot_in_EGFR__NRG1__ERBB4 → cyt_prot_in_p_EGFR__NRG1__ERBB4  (cytoplasm)

462. vRP8_16
   cyt_prot_in_EGFR__NRG1__ERBB4 → cyt_prot_EGFR__NRG1__ERBB4  (cytoplasm)

463. vRP3_18
   cyt_prot_NRG1__ERBB4__ERBB4 + cyt_prot_SPRY2 → cyt_prot_SPRY2__NRG1__ERBB4__ERBB4  (cytoplasm)

464. vRP4_18
   cyt_prot_SPRY2__NRG1__ERBB4__ERBB4 → cyt_prot_NRG1__ERBB4__ERBB4 + cyt_prot_SPRY2  (cytoplasm)

465. vRP1_18
   cyt_prot_NRG1__ERBB4__ERBB4 → cyt_prot_p_NRG1__ERBB4__ERBB4  (cytoplasm)

466. vRP2_18
   cyt_prot_p_NRG1__ERBB4__ERBB4 → cyt_prot_NRG1__ERBB4__ERBB4  (cytoplasm)

467. vRP5_18
   cyt_prot_p_NRG1__ERBB4__ERBB4 → cyt_prot_in_p_NRG1__ERBB4__ERBB4  (cytoplasm)

468. vRP6_18
   cyt_prot_in_p_NRG1__ERBB4__ERBB4 → cyt_prot_in_NRG1__ERBB4__ERBB4  (cytoplasm)

469. vRP7_18
   cyt_prot_in_NRG1__ERBB4__ERBB4 → cyt_prot_in_p_NRG1__ERBB4__ERBB4  (cytoplasm)

470. vRP8_18
   cyt_prot_in_NRG1__ERBB4__ERBB4 → cyt_prot_NRG1__ERBB4__ERBB4  (cytoplasm)

471. vRP3_20
   cyt_prot_HGF__MET__MET + cyt_prot_SPRY2 → cyt_prot_SPRY2__HGF__MET__MET  (cytoplasm)

472. vRP4_20
   cyt_prot_SPRY2__HGF__MET__MET → cyt_prot_HGF__MET__MET + cyt_prot_SPRY2  (cytoplasm)

473. vR76
   cyt_prot_HGF__MET__MET → cyt_prot_MET + cyt_prot_HGF__MET  (cytoplasm)

474. vR75
   cyt_prot_MET + cyt_prot_HGF__MET → cyt_prot_HGF__MET__MET  (cytoplasm)

475. vRP1_20
   cyt_prot_HGF__MET__MET → cyt_prot_p_HGF__MET__MET  (cytoplasm)

476. vRP2_20
   cyt_prot_p_HGF__MET__MET → cyt_prot_HGF__MET__MET  (cytoplasm)

477. vR80
   cyt_prot_HGF__MET + cyt_prot_HGF__MET → cyt_prot_HGF__MET__HGF__MET  (cytoplasm)

478. vR79
   cyt_prot_HGF__MET__HGF__MET → cyt_prot_HGF__MET + cyt_prot_HGF__MET  (cytoplasm)

479. vRP1_21
   cyt_prot_HGF__MET__HGF__MET → cyt_prot_p_HGF__MET__HGF__MET  (cytoplasm)

480. vRP2_21
   cyt_prot_p_HGF__MET__HGF__MET → cyt_prot_HGF__MET__HGF__MET  (cytoplasm)

481. vRP3_21
   cyt_prot_HGF__MET__HGF__MET + cyt_prot_SPRY2 → cyt_prot_SPRY2__HGF__MET__HGF__MET  (cytoplasm)

482. vRP4_21
   cyt_prot_SPRY2__HGF__MET__HGF__MET → cyt_prot_HGF__MET__HGF__MET + cyt_prot_SPRY2  (cytoplasm)

483. vRP3_22
   cyt_prot_PDGFB__PDGFRB__PDGFB__PDGFRB + cyt_prot_SPRY2 → cyt_prot_SPRY2__PDGFB__PDGFRB__PDGFB__PDGFRB  (cytoplasm)

484. vRP4_22
   cyt_prot_SPRY2__PDGFB__PDGFRB__PDGFB__PDGFRB → cyt_prot_PDGFB__PDGFRB__PDGFB__PDGFRB + cyt_prot_SPRY2  (cytoplasm)

485. vR84
   cyt_prot_PDGFB__PDGFRB__PDGFB__PDGFRB → cyt_prot_PDGFB__PDGFRB + cyt_prot_PDGFB__PDGFRB  (cytoplasm)

486. vR83
   cyt_prot_PDGFB__PDGFRB + cyt_prot_PDGFB__PDGFRB → cyt_prot_PDGFB__PDGFRB__PDGFB__PDGFRB  (cytoplasm)

487. vRP3_23
   cyt_prot_PDGFB__PDGFRB__PDGFRB + cyt_prot_SPRY2 → cyt_prot_SPRY2__PDGFB__PDGFRB__PDGFRB  (cytoplasm)

488. vRP4_23
   cyt_prot_SPRY2__PDGFB__PDGFRB__PDGFRB → cyt_prot_PDGFB__PDGFRB__PDGFRB + cyt_prot_SPRY2  (cytoplasm)

489. vR86
   cyt_prot_PDGFB__PDGFRB__PDGFRB → cyt_prot_PDGFRB + cyt_prot_PDGFB__PDGFRB  (cytoplasm)

490. vRP1_23
   cyt_prot_PDGFB__PDGFRB__PDGFRB → cyt_prot_p_PDGFB__PDGFRB__PDGFRB  (cytoplasm)

491. vRP2_23
   cyt_prot_p_PDGFB__PDGFRB__PDGFRB → cyt_prot_PDGFB__PDGFRB__PDGFRB  (cytoplasm)

492. vRP5_23
   cyt_prot_p_PDGFB__PDGFRB__PDGFRB → cyt_prot_in_p_PDGFB__PDGFRB__PDGFRB  (cytoplasm)

493. vRP6_23
   cyt_prot_in_p_PDGFB__PDGFRB__PDGFRB → cyt_prot_in_PDGFB__PDGFRB__PDGFRB  (cytoplasm)

494. vRP7_23
   cyt_prot_in_PDGFB__PDGFRB__PDGFRB → cyt_prot_in_p_PDGFB__PDGFRB__PDGFRB  (cytoplasm)

495. vRP8_23
   cyt_prot_in_PDGFB__PDGFRB__PDGFRB → cyt_prot_PDGFB__PDGFRB__PDGFRB  (cytoplasm)

496. vRP3_24
   cyt_prot_FGF__FGFR__FGF__FGFR + cyt_prot_SPRY2 → cyt_prot_SPRY2__FGF__FGFR__FGF__FGFR  (cytoplasm)

497. vRP4_24
   cyt_prot_SPRY2__FGF__FGFR__FGF__FGFR → cyt_prot_FGF__FGFR__FGF__FGFR + cyt_prot_SPRY2  (cytoplasm)

498. vR90
   cyt_prot_FGF__FGFR__FGF__FGFR → cyt_prot_FGF__FGFR + cyt_prot_FGF__FGFR  (cytoplasm)

499. vR89
   cyt_prot_FGF__FGFR + cyt_prot_FGF__FGFR → cyt_prot_FGF__FGFR__FGF__FGFR  (cytoplasm)

500. vRP1_24
   cyt_prot_FGF__FGFR__FGF__FGFR → cyt_prot_p_FGF__FGFR__FGF__FGFR  (cytoplasm)

501. vRP2_24
   cyt_prot_p_FGF__FGFR__FGF__FGFR → cyt_prot_FGF__FGFR__FGF__FGFR  (cytoplasm)

502. vRP5_24
   cyt_prot_p_FGF__FGFR__FGF__FGFR → cyt_prot_in_p_FGF__FGFR__FGF__FGFR  (cytoplasm)

503. vRP6_24
   cyt_prot_in_p_FGF__FGFR__FGF__FGFR → cyt_prot_in_FGF__FGFR__FGF__FGFR  (cytoplasm)

504. vRP7_24
   cyt_prot_in_FGF__FGFR__FGF__FGFR → cyt_prot_in_p_FGF__FGFR__FGF__FGFR  (cytoplasm)

505. vRP8_24
   cyt_prot_in_FGF__FGFR__FGF__FGFR → cyt_prot_FGF__FGFR__FGF__FGFR  (cytoplasm)

506. vR94
   cyt_prot_FGFR + cyt_prot_FGF__FGFR → cyt_prot_FGF__FGFR__FGFR  (cytoplasm)

507. vR93
   cyt_prot_FGF__FGFR__FGFR → cyt_prot_FGFR + cyt_prot_FGF__FGFR  (cytoplasm)

508. vR147
   cyt_prot_FGFR + cyt_prot_FGFR → cyt_prot_FGFR__FGFR  (cytoplasm)

509. vR148
   cyt_prot_FGFR__FGFR → cyt_prot_FGFR + cyt_prot_FGFR  (cytoplasm)

510. vRP3_25
   cyt_prot_FGF__FGFR__FGFR + cyt_prot_SPRY2 → cyt_prot_SPRY2__FGF__FGFR__FGFR  (cytoplasm)

511. vRP4_25
   cyt_prot_SPRY2__FGF__FGFR__FGFR → cyt_prot_FGF__FGFR__FGFR + cyt_prot_SPRY2  (cytoplasm)

512. vRP3_26
   cyt_prot_IGF__IGF1R__IGF1R + cyt_prot_SPRY2 → cyt_prot_SPRY2__IGF__IGF1R__IGF1R  (cytoplasm)

513. vRP4_26
   cyt_prot_SPRY2__IGF__IGF1R__IGF1R → cyt_prot_IGF__IGF1R__IGF1R + cyt_prot_SPRY2  (cytoplasm)

514. vRP1_26
   cyt_prot_IGF__IGF1R__IGF1R → cyt_prot_p_IGF__IGF1R__IGF1R  (cytoplasm)

515. vRP2_26
   cyt_prot_p_IGF__IGF1R__IGF1R → cyt_prot_IGF__IGF1R__IGF1R  (cytoplasm)

516. vRP5_26
   cyt_prot_p_IGF__IGF1R__IGF1R → cyt_prot_in_p_IGF__IGF1R__IGF1R  (cytoplasm)

517. vRP6_26
   cyt_prot_in_p_IGF__IGF1R__IGF1R → cyt_prot_in_IGF__IGF1R__IGF1R  (cytoplasm)

518. vRP7_26
   cyt_prot_in_IGF__IGF1R__IGF1R → cyt_prot_in_p_IGF__IGF1R__IGF1R  (cytoplasm)

519. vRP8_26
   cyt_prot_in_IGF__IGF1R__IGF1R → cyt_prot_IGF__IGF1R__IGF1R  (cytoplasm)

520. vRP3_28
   cyt_prot_IGF__IGF1R__IGF__IGF1R + cyt_prot_SPRY2 → cyt_prot_SPRY2__IGF__IGF1R__IGF1R__IGF  (cytoplasm)

521. vRP4_28
   cyt_prot_SPRY2__IGF__IGF1R__IGF1R__IGF → cyt_prot_IGF__IGF1R__IGF__IGF1R + cyt_prot_SPRY2  (cytoplasm)

522. vRP1_28
   cyt_prot_IGF__IGF1R__IGF__IGF1R → cyt_prot_p_IGF__IGF1R__IGF1R__IGF  (cytoplasm)

523. vRP2_28
   cyt_prot_p_IGF__IGF1R__IGF1R__IGF → cyt_prot_IGF__IGF1R__IGF__IGF1R  (cytoplasm)

524. vRP5_28
   cyt_prot_p_IGF__IGF1R__IGF1R__IGF → cyt_prot_in_p_IGF__IGF1R__IGF1R__IGF  (cytoplasm)

525. vRP3_29
   cyt_prot_INS__INSR__INS__INSR + cyt_prot_SPRY2 → cyt_prot_SPRY2__INS__INSR__INSR__INS  (cytoplasm)

526. vRP4_29
   cyt_prot_SPRY2__INS__INSR__INSR__INS → cyt_prot_INS__INSR__INS__INSR + cyt_prot_SPRY2  (cytoplasm)

527. vRP1_29
   cyt_prot_INS__INSR__INS__INSR → cyt_prot_p_INS__INSR__INSR__INS  (cytoplasm)

528. vRP2_29
   cyt_prot_p_INS__INSR__INSR__INS → cyt_prot_INS__INSR__INS__INSR  (cytoplasm)

529. vRP5_29
   cyt_prot_p_INS__INSR__INSR__INS → cyt_prot_in_p_INS__INSR__INSR__INS  (cytoplasm)

530. vRP5_21
   cyt_prot_p_HGF__MET__HGF__MET → cyt_prot_in_p_HGF__MET__HGF__MET  (cytoplasm)

531. vRP6_21
   cyt_prot_in_p_HGF__MET__HGF__MET → cyt_prot_in_HGF__MET__HGF__MET  (cytoplasm)

532. vRP7_21
   cyt_prot_in_HGF__MET__HGF__MET → cyt_prot_in_p_HGF__MET__HGF__MET  (cytoplasm)

533. vRP8_21
   cyt_prot_in_HGF__MET__HGF__MET → cyt_prot_HGF__MET__HGF__MET  (cytoplasm)

534. vR143
   cyt_prot_MET + cyt_prot_MET → cyt_prot_MET__MET  (cytoplasm)

535. vR144
   cyt_prot_MET__MET → cyt_prot_MET + cyt_prot_MET  (cytoplasm)

536. vRP5_17
   cyt_prot_p_ERBB3__NRG1__ERBB4 → cyt_prot_in_p_ERBB3__NRG1__ERBB4  (cytoplasm)

537. vRP6_17
   cyt_prot_in_p_ERBB3__NRG1__ERBB4 → cyt_prot_in_ERBB3__NRG1__ERBB4  (cytoplasm)

538. vRP7_17
   cyt_prot_in_ERBB3__NRG1__ERBB4 → cyt_prot_in_p_ERBB3__NRG1__ERBB4  (cytoplasm)

539. vRP8_17
   cyt_prot_in_ERBB3__NRG1__ERBB4 → cyt_prot_ERBB3__NRG1__ERBB4  (cytoplasm)

540. vR38
   cyt_prot_NRG1__ERBB3 + cyt_prot_NRG1__ERBB3 → cyt_prot_NRG1__ERBB3__NRG1__ERBB3  (cytoplasm)

541. vR37
   cyt_prot_NRG1__ERBB3__NRG1__ERBB3 → cyt_prot_NRG1__ERBB3 + cyt_prot_NRG1__ERBB3  (cytoplasm)

542. vR121
   cyt_prot_ERBB4 + cyt_prot_ERBB4 → cyt_prot_ERBB4__ERBB4  (cytoplasm)

543. vR122
   cyt_prot_ERBB4__ERBB4 → cyt_prot_ERBB4 + cyt_prot_ERBB4  (cytoplasm)

544. vRP1_8
   cyt_prot_EGF__EGFR__NRG1__ERBB4 → cyt_prot_p_EGF__EGFR__NRG1__ERBB4  (cytoplasm)

545. vRP2_8
   cyt_prot_p_EGF__EGFR__NRG1__ERBB4 → cyt_prot_EGF__EGFR__NRG1__ERBB4  (cytoplasm)

546. vRP5_8
   cyt_prot_p_EGF__EGFR__NRG1__ERBB4 → cyt_prot_in_p_EGF__EGFR__NRG1__ERBB4  (cytoplasm)

547. vRP6_8
   cyt_prot_in_p_EGF__EGFR__NRG1__ERBB4 → cyt_prot_in_EGF__EGFR__NRG1__ERBB4  (cytoplasm)

548. vRP7_8
   cyt_prot_in_EGF__EGFR__NRG1__ERBB4 → cyt_prot_in_p_EGF__EGFR__NRG1__ERBB4  (cytoplasm)

549. vRP8_8
   cyt_prot_in_EGF__EGFR__NRG1__ERBB4 → cyt_prot_EGF__EGFR__NRG1__ERBB4  (cytoplasm)

550. vRP5_27
   cyt_prot_p_INS__INSR__INSR → cyt_prot_in_p_INS__INSR__INSR  (cytoplasm)

551. vRP22_29
   cyt_prot_p_INS__INSR__INSR__INS__IRS__GRB2__SOS1 + cyt_mixed_RAS__GDP → cyt_mixed_p_INS__INSR__INSR__INS_IRS__GRB2__SOS1__RAS__GDP  (cytoplasm)

552. vRP23_29
   cyt_mixed_p_INS__INSR__INSR__INS_IRS__GRB2__SOS1__RAS__GDP → cyt_prot_p_INS__INSR__INSR__INS__IRS__GRB2__SOS1 + cyt_mixed_RAS__GDP  (cytoplasm)

553. vRP19_1
   cyt_prot_in_p_EGF__EGFR__ERBB2__GRB2__SOS1 + cyt_mixed_RAS__GDP → cyt_prot_in_p_EGF__EGFR__ERBB2__GRB2__SOS1__RAS  (cytoplasm)

554. vRP20_1
   cyt_prot_in_p_EGF__EGFR__ERBB2__GRB2__SOS1__RAS → cyt_prot_in_p_EGF__EGFR__ERBB2__GRB2__SOS1 + cyt_mixed_RAS__GDP  (cytoplasm)

555. vRP19_2
   cyt_prot_in_p_EGF__EGFR__EGFRvIII__GRB2__SOS1 + cyt_mixed_RAS__GDP → cyt_mixed_in_p_EGF__EGFR__EGFRvIII__GRB2__SOS1__RAS__GDP  (cytoplasm)

556. vRP20_2
   cyt_mixed_in_p_EGF__EGFR__EGFRvIII__GRB2__SOS1__RAS__GDP → cyt_prot_in_p_EGF__EGFR__EGFRvIII__GRB2__SOS1 + cyt_mixed_RAS__GDP  (cytoplasm)

557. vRP19_3
   cyt_prot_in_p_EGF__EGFR__EGFR__GRB2__SOS1 + cyt_mixed_RAS__GDP → cyt_mixed_in_p_EGF__EGFR__EGFR__GRB2__SOS1__RAS  (cytoplasm)

558. vRP20_3
   cyt_mixed_in_p_EGF__EGFR__EGFR__GRB2__SOS1__RAS → cyt_prot_in_p_EGF__EGFR__EGFR__GRB2__SOS1 + cyt_mixed_RAS__GDP  (cytoplasm)

559. vRP19_4
   cyt_prot_in_p_EGF__EGFR__EGF__EGFR__GRB2__SOS1 + cyt_mixed_RAS__GDP → cyt_mixed_in_p_EGF__EGFR__EGF__EGFR__GRB2__SOS1__RAS__GDP  (cytoplasm)

560. vRP20_4
   cyt_mixed_in_p_EGF__EGFR__EGF__EGFR__GRB2__SOS1__RAS__GDP → cyt_prot_in_p_EGF__EGFR__EGF__EGFR__GRB2__SOS1 + cyt_mixed_RAS__GDP  (cytoplasm)

561. vRP19_5
   cyt_prot_in_p_EGF__EGFR__ERBB3__GRB2__SOS1 + cyt_mixed_RAS__GDP → cyt_mixed_in_p_EGF__EGFR__ERBB3__GRB2__SOS1__RAS__GDP  (cytoplasm)

562. vRP20_5
   cyt_mixed_in_p_EGF__EGFR__ERBB3__GRB2__SOS1__RAS__GDP → cyt_prot_in_p_EGF__EGFR__ERBB3__GRB2__SOS1 + cyt_mixed_RAS__GDP  (cytoplasm)

563. vRP19_6
   cyt_prot_in_p_EGF__EGFR__NRG1__ERBB3__GRB2__SOS1 + cyt_mixed_RAS__GDP → cyt_mixed_in_p_EGF__EGFR__NRG1__ERBB3__GRB2__SOS1__RAS__GDP  (cytoplasm)

564. vRP20_6
   cyt_mixed_in_p_EGF__EGFR__NRG1__ERBB3__GRB2__SOS1__RAS__GDP → cyt_prot_in_p_EGF__EGFR__NRG1__ERBB3__GRB2__SOS1 + cyt_mixed_RAS__GDP  (cytoplasm)

565. vRP19_7
   cyt_prot_in_p_EGF__EGFR__ERBB4__GRB2__SOS1 + cyt_mixed_RAS__GDP → cyt_mixed_in_p_EGF__EGFR__ERBB4__GRB2__SOS1__RAS__GDP  (cytoplasm)

566. vRP20_7
   cyt_mixed_in_p_EGF__EGFR__ERBB4__GRB2__SOS1__RAS__GDP → cyt_prot_in_p_EGF__EGFR__ERBB4__GRB2__SOS1 + cyt_mixed_RAS__GDP  (cytoplasm)

567. vRP19_8
   cyt_prot_in_p_EGF__EGFR__NRG1__ERBB4__GRB2__SOS1 + cyt_mixed_RAS__GDP → cyt_mixed_in_p_EGF__EGFR__NRG1__ERBB4__GRB2__SOS1__RAS__GDP  (cytoplasm)

568. vRP20_8
   cyt_mixed_in_p_EGF__EGFR__NRG1__ERBB4__GRB2__SOS1__RAS__GDP → cyt_prot_in_p_EGF__EGFR__NRG1__ERBB4__GRB2__SOS1 + cyt_mixed_RAS__GDP  (cytoplasm)

569. vRP19_9
   cyt_prot_in_p_ERBB2__NRG1__ERBB3__GRB2__SOS1 + cyt_mixed_RAS__GDP → cyt_mixed_in_p_ERBB2__NRG1__ERBB3__GRB2__SOS1__RAS__GDP  (cytoplasm)

570. vRP20_9
   cyt_mixed_in_p_ERBB2__NRG1__ERBB3__GRB2__SOS1__RAS__GDP → cyt_prot_in_p_ERBB2__NRG1__ERBB3__GRB2__SOS1 + cyt_mixed_RAS__GDP  (cytoplasm)

571. vRP19_10
   cyt_prot_in_p_NRG1__ERBB3_EGFRvIII__GRB2__SOS1 + cyt_mixed_RAS__GDP → cyt_mixed_in_p_NRG1__ERBB3__EGFRvIII__GRB2__SOS1__RAS__GDP  (cytoplasm)

572. vRP20_10
   cyt_mixed_in_p_NRG1__ERBB3__EGFRvIII__GRB2__SOS1__RAS__GDP → cyt_prot_in_p_NRG1__ERBB3_EGFRvIII__GRB2__SOS1 + cyt_mixed_RAS__GDP  (cytoplasm)

573. vRP19_11
   cyt_prot_in_p_EGFR__NRG1__ERBB3__GRB2__SOS1 + cyt_mixed_RAS__GDP → cyt_mixed_in_p_EGFR__NRG1__ERBB3__GRB2__SOS1__RAS__GDP  (cytoplasm)

574. vRP20_11
   cyt_mixed_in_p_EGFR__NRG1__ERBB3__GRB2__SOS1__RAS__GDP → cyt_prot_in_p_EGFR__NRG1__ERBB3__GRB2__SOS1 + cyt_mixed_RAS__GDP  (cytoplasm)

575. vRP19_12
   cyt_prot_in_p_NRG1__ERBB3__ERBB4__GRB2__SOS1 + cyt_mixed_RAS__GDP → cyt_mixed_in_p_NRG1__ERBB3__ERBB4__GRB2__SOS1__RAS__GDP  (cytoplasm)

576. vRP20_12
   cyt_mixed_in_p_NRG1__ERBB3__ERBB4__GRB2__SOS1__RAS__GDP → cyt_prot_in_p_NRG1__ERBB3__ERBB4__GRB2__SOS1 + cyt_mixed_RAS__GDP  (cytoplasm)

577. vRP19_13
   cyt_prot_in_p_NRG1__ERBB3__NRG1__ERBB4__GRB2__SOS1 + cyt_mixed_RAS__GDP → cyt_mixed_in_p_NRG1__ERBB3__NRG1__ERBB4__GRB2__SOS1__RAS__GDP  (cytoplasm)

578. vRP20_13
   cyt_mixed_in_p_NRG1__ERBB3__NRG1__ERBB4__GRB2__SOS1__RAS__GDP → cyt_prot_in_p_NRG1__ERBB3__NRG1__ERBB4__GRB2__SOS1 + cyt_mixed_RAS__GDP  (cytoplasm)

579. vRP19_14
   cyt_prot_in_p_ERBB2__NRG1__ERBB4__GRB2__SOS1 + cyt_mixed_RAS__GDP → cyt_mixed_in_p_ERBB2__NRG1__ERBB4__GRB2__SOS1__RAS__GDP  (cytoplasm)

580. vRP20_14
   cyt_mixed_in_p_ERBB2__NRG1__ERBB4__GRB2__SOS1__RAS__GDP → cyt_prot_in_p_ERBB2__NRG1__ERBB4__GRB2__SOS1 + cyt_mixed_RAS__GDP  (cytoplasm)

581. vRP19_15
   cyt_prot_in_p_NRG1__ERBB4__EGFRvIII__GRB2__SOS1 + cyt_mixed_RAS__GDP → cyt_mixed_in_p_NRG1__ERBB4__EGFRvIII_in__GRB2__SOS1__RAS__GDP  (cytoplasm)

582. vRP20_15
   cyt_mixed_in_p_NRG1__ERBB4__EGFRvIII_in__GRB2__SOS1__RAS__GDP → cyt_prot_in_p_NRG1__ERBB4__EGFRvIII__GRB2__SOS1 + cyt_mixed_RAS__GDP  (cytoplasm)

583. vRP19_16
   cyt_prot_in_p_EGFR__NRG1__ERBB4__GRB2__SOS1 + cyt_mixed_RAS__GDP → cyt_mixed_in_p_EGFR__NRG1__ERBB4__GRB2__SOS1__RAS__GDP  (cytoplasm)

584. vRP20_16
   cyt_mixed_in_p_EGFR__NRG1__ERBB4__GRB2__SOS1__RAS__GDP → cyt_prot_in_p_EGFR__NRG1__ERBB4__GRB2__SOS1 + cyt_mixed_RAS__GDP  (cytoplasm)

585. vRP19_17
   cyt_prot_in_p_ERBB3__NRG1__ERBB4__GRB2__SOS1 + cyt_mixed_RAS__GDP → cyt_mixed_in_p_ERBB3__NRG1__ERBB4__GRB2__SOS1__RAS__GDP  (cytoplasm)

586. vRP20_17
   cyt_mixed_in_p_ERBB3__NRG1__ERBB4__GRB2__SOS1__RAS__GDP → cyt_prot_in_p_ERBB3__NRG1__ERBB4__GRB2__SOS1 + cyt_mixed_RAS__GDP  (cytoplasm)

587. vRP19_18
   cyt_prot_in_p_NRG1__ERBB4__ERBB4__GRB2__SOS1 + cyt_mixed_RAS__GDP → cyt_mixed_in_p_NRG1__ERBB4__ERBB4__GRB2__SOS1__RAS__GDP  (cytoplasm)

588. vRP20_18
   cyt_mixed_in_p_NRG1__ERBB4__ERBB4__GRB2__SOS1__RAS__GDP → cyt_prot_in_p_NRG1__ERBB4__ERBB4__GRB2__SOS1 + cyt_mixed_RAS__GDP  (cytoplasm)

589. vRP19_19
   cyt_prot_in_p_NRG1__ERBB4__NRG1__ERBB4__GRB2__SOS1 + cyt_mixed_RAS__GDP → cyt_mixed_in_p_NRG1__ERBB4__NRG1__ERBB4__GRB2__SOS1__RAS__GDP  (cytoplasm)

590. vRP20_19
   cyt_mixed_in_p_NRG1__ERBB4__NRG1__ERBB4__GRB2__SOS1__RAS__GDP → cyt_prot_in_p_NRG1__ERBB4__NRG1__ERBB4__GRB2__SOS1 + cyt_mixed_RAS__GDP  (cytoplasm)

591. vRP19_20
   cyt_prot_in_p_HGF__MET__MET__GRB2__SOS1 + cyt_mixed_RAS__GDP → cyt_mixed_in_p_HGF__MET__MET__GRB2__SOS1__RAS__GDP  (cytoplasm)

592. vRP20_20
   cyt_mixed_in_p_HGF__MET__MET__GRB2__SOS1__RAS__GDP → cyt_prot_in_p_HGF__MET__MET__GRB2__SOS1 + cyt_mixed_RAS__GDP  (cytoplasm)

593. vRP19_21
   cyt_prot_in_p_HGF__MET__HGF__MET__GRB2__SOS1 + cyt_mixed_RAS__GDP → cyt_mixed_in_p_HGF__MET__HGF__MET__GRB2__SOS1__RAS__GDP  (cytoplasm)

594. vRP20_21
   cyt_mixed_in_p_HGF__MET__HGF__MET__GRB2__SOS1__RAS__GDP → cyt_prot_in_p_HGF__MET__HGF__MET__GRB2__SOS1 + cyt_mixed_RAS__GDP  (cytoplasm)

595. vRP19_22
   cyt_prot_in_p_PDGFB__PDGFRB__PDGFB__PDGFRB__GRB2__SOS1 + cyt_mixed_RAS__GDP → cyt_mixed_in_p_PDGFB__PDGFRB__PDGFB__PDGFRB__GRB2__SOS1__RAS__GDP  (cytoplasm)

596. vRP20_22
   cyt_mixed_in_p_PDGFB__PDGFRB__PDGFB__PDGFRB__GRB2__SOS1__RAS__GDP → cyt_prot_in_p_PDGFB__PDGFRB__PDGFB__PDGFRB__GRB2__SOS1 + cyt_mixed_RAS__GDP  (cytoplasm)

597. vRP19_23
   cyt_prot_in_p_PDGFB__PDGFRB__PDGFRB__GRB2__SOS1 + cyt_mixed_RAS__GDP → cyt_mixed_in_p_PDGFB__PDGFRB__PDGFRB__GRB2__SOS1__RAS__GDP  (cytoplasm)

598. vRP20_23
   cyt_mixed_in_p_PDGFB__PDGFRB__PDGFRB__GRB2__SOS1__RAS__GDP → cyt_prot_in_p_PDGFB__PDGFRB__PDGFRB__GRB2__SOS1 + cyt_mixed_RAS__GDP  (cytoplasm)

599. vRP19_24
   cyt_prot_in_p_FGF__FGFR__FGF__FGFR__GRB2__SOS1 + cyt_mixed_RAS__GDP → cyt_mixed_in_p_FGF__FGFR__FGF__FGFR__GRB2__SOS1__RAS__GDP  (cytoplasm)

600. vRP20_24
   cyt_mixed_in_p_FGF__FGFR__FGF__FGFR__GRB2__SOS1__RAS__GDP → cyt_prot_in_p_FGF__FGFR__FGF__FGFR__GRB2__SOS1 + cyt_mixed_RAS__GDP  (cytoplasm)

601. vRP19_25
   cyt_prot_in_p_FGF__FGFR__FGFR__GRB2__SOS1 + cyt_mixed_RAS__GDP → cyt_mixed_in_p_FGF__FGFR__FGFR__GRB2__SOS1__RAS__GDP  (cytoplasm)

602. vRP20_25
   cyt_mixed_in_p_FGF__FGFR__FGFR__GRB2__SOS1__RAS__GDP → cyt_prot_in_p_FGF__FGFR__FGFR__GRB2__SOS1 + cyt_mixed_RAS__GDP  (cytoplasm)

603. vRP19_26
   cyt_prot_in_p_IGF__IGF1R__IGF1R__IRS__GRB2__SOS1 + cyt_mixed_RAS__GDP → cyt_mixed_in_p_FGF__FGFR__FGF__FGFR__GRB2__SOS1__RAS__GDP  (cytoplasm)

604. vRP20_26
   cyt_mixed_in_p_FGF__FGFR__FGF__FGFR__GRB2__SOS1__RAS__GDP → cyt_prot_in_p_IGF__IGF1R__IGF1R__IRS__GRB2__SOS1 + cyt_mixed_RAS__GDP  (cytoplasm)

605. vRP19_27
   cyt_prot_in_p_INS__INSR__INSR__IRS__GRB2__SOS1 + cyt_mixed_RAS__GDP → cyt_mixed_in_p_INS__INSR__INSR__IRS__GRB2__SOS1__RAS__GDP  (cytoplasm)

606. vRP20_27
   cyt_mixed_in_p_INS__INSR__INSR__IRS__GRB2__SOS1__RAS__GDP → cyt_prot_in_p_INS__INSR__INSR__IRS__GRB2__SOS1 + cyt_mixed_RAS__GDP  (cytoplasm)

607. vRP19_28
   cyt_prot_in_p_IGF__IGF1R__IGF1R__IGF__IRS__GRB2__SOS1 + cyt_mixed_RAS__GDP → cyt_mixed_in_p_IGF__IGF1R__IGF1R__IGF__IRS__GRB2__SOS1__RAS__GDP  (cytoplasm)

608. vRP20_28
   cyt_mixed_in_p_IGF__IGF1R__IGF1R__IGF__IRS__GRB2__SOS1__RAS__GDP → cyt_prot_in_p_IGF__IGF1R__IGF1R__IGF__IRS__GRB2__SOS1 + cyt_mixed_RAS__GDP  (cytoplasm)

609. vRP19_29
   cyt_prot_in_p_INS__INSR__INSR__INS__IRS__GRB2__SOS1 + cyt_mixed_RAS__GDP → cyt_mixed_in_p_INS__INSR__INSR__INS__IRS__GRB2__SOS1__RAS__GDP  (cytoplasm)

610. vRP20_29
   cyt_mixed_in_p_INS__INSR__INSR__INS__IRS__GRB2__SOS1__RAS__GDP → cyt_prot_in_p_INS__INSR__INSR__INS__IRS__GRB2__SOS1 + cyt_mixed_RAS__GDP  (cytoplasm)

611. vRP22_1
   cyt_prot_p_EGF__EGFR__ERBB2__GRB2__SOS1 + cyt_mixed_RAS__GDP → cyt_mixed_p_EGF__EGFR__ERBB2__GRB2__SOS1__RAS__GDP  (cytoplasm)

612. vRP23_1
   cyt_mixed_p_EGF__EGFR__ERBB2__GRB2__SOS1__RAS__GDP → cyt_prot_p_EGF__EGFR__ERBB2__GRB2__SOS1 + cyt_mixed_RAS__GDP  (cytoplasm)

613. vRP22_2
   cyt_prot_p_EGF__EGFR__EGFRvIII__GRB2__SOS1 + cyt_mixed_RAS__GDP → cyt_mixed_p_EGF__EGFR__EGFRvIII__GRB2__SOS1__RAS__GDP  (cytoplasm)

614. vRP23_2
   cyt_mixed_p_EGF__EGFR__EGFRvIII__GRB2__SOS1__RAS__GDP → cyt_prot_p_EGF__EGFR__EGFRvIII__GRB2__SOS1 + cyt_mixed_RAS__GDP  (cytoplasm)

615. vRP22_3
   cyt_prot_p_EGF__EGFR__EGFR__GRB2__SOS1 + cyt_mixed_RAS__GDP → cyt_mixed_p_EGF__EGFR__EGFR__GRB2__SOS1__RAS__GDP  (cytoplasm)

616. vRP23_3
   cyt_mixed_p_EGF__EGFR__EGFR__GRB2__SOS1__RAS__GDP → cyt_prot_p_EGF__EGFR__EGFR__GRB2__SOS1 + cyt_mixed_RAS__GDP  (cytoplasm)

617. vRP22_4
   cyt_prot_p_EGF__EGFR__EGF__EGFR__GRB2__SOS1 + cyt_mixed_RAS__GDP → cyt_mixed_p_EGF__EGFR__EGF__EGFR__GRB2__SOS1__RAS__GDP  (cytoplasm)

618. vRP23_4
   cyt_mixed_p_EGF__EGFR__EGF__EGFR__GRB2__SOS1__RAS__GDP → cyt_prot_p_EGF__EGFR__EGF__EGFR__GRB2__SOS1 + cyt_mixed_RAS__GDP  (cytoplasm)

619. vRP22_5
   cyt_prot_p_EGF__EGFR__ERBB3__GRB2__SOS1 + cyt_mixed_RAS__GDP → cyt_mixed_p_EGF__EGFR__ERBB3__GRB2__SOS1__RAS__GDP  (cytoplasm)

620. vRP23_5
   cyt_mixed_p_EGF__EGFR__ERBB3__GRB2__SOS1__RAS__GDP → cyt_prot_p_EGF__EGFR__ERBB3__GRB2__SOS1 + cyt_mixed_RAS__GDP  (cytoplasm)

621. vRP22_6
   cyt_prot_p_EGF__EGFR__NRG1__ERBB3__GRB2__SOS1 + cyt_mixed_RAS__GDP → cyt_mixed_p_EGF__EGFR__NRG1__ERBB3__GRB2__SOS1__RAS__GDP  (cytoplasm)